One subsystem of AGORA2 Salmonella enterica subsp enterica serovar Agona str 37 F 02, a genome-scale metabolic model of Salmonella enterica subsp enterica serovar Agona str 37 F 02, version 2.01: 3 reactions and 2 genes.

reaction | equation | compartment | EC | gene rule | PMID
3-Hydroxy-OPC4-CoA :NAD+ Oxidoreductase | 3-Hydroxy-OPC4-CoA + NAD+ <=> 3-Oxo-OPC4-CoA + H+ + NADH | cytosol | - | SA37_RS23780 or SA37_RS18870 | -
3-Hydroxy-OPC6-CoA:NAD+ Oxidoreductase | 3-Hydroxy-OPC6-CoA + NAD+ <=> 3-Oxo-OPC6-CoA + H+ + NADH | cytosol | - | SA37_RS18870 or SA37_RS23780 | -
3-Hydroxy-OPC8-CoA:NAD+ Oxidoreductase | 3-Hydroxy-OPC8-CoA + NAD+ <=> 3-Oxo-OPC8-CoA + H+ + NADH | cytosol | - | SA37_RS23780 or SA37_RS18870 | -

Genes: SA37_RS23780, SA37_RS18870

Subsystem: Fatty acid biosynthesis